One subsystem of AGORA2 Staphylococcus epidermidis NIH04008, a genome-scale metabolic model of Staphylococcus epidermidis NIH04008, version 2.01: 4 reactions and 7 genes.

1. Oxaloacetate Decarboxylase, EC 1.1.1.38, 1.1.1.40, 4.1.1.-, 4.1.1.3
   proton + Oxaloacetate → Carbon dioxide + Pyruvate  (cytosol)
   Genes: HMPREF9972_RS13040 or mvaD [WP_001832151.1]

2. ATP:(R)-Glycerate 3-Phosphotransferase Ec:2.7.1.31
   ATP + D-glycerate → 3-Phospho-D-glycerate + ADP + proton  (cytosol)
   Genes: HMPREF9972_RS04680 or HMPREF9972_RS02400 or WP_002504594.1 or WP_002456129.1

3. Isocitrate:NADP+ Oxidoreductase (Decarboxylating) Ec:1.1.1.42
   Isocitrate + Nicotinamide adenine dinucleotide phosphate ⇌ oxalatosuccinate(3-) + proton + Nicotinamide adenine dinucleotide phosphate - reduced  (cytosol)
   Genes: HMPREF9972_RS09645

4. Oxalosuccinate:NADP+ Oxidoreductase (Decarboxylating) Ec:1.1.1.42
   oxalatosuccinate(3-) + proton → 2-Oxoglutarate + Carbon dioxide  (cytosol)
   Genes: HMPREF9972_RS09645

Genes: HMPREF9972_RS13040, mvaD, HMPREF9972_RS09645, HMPREF9972_RS04680, HMPREF9972_RS02400, WP_002504594.1, WP_002456129.1

Subsystem: Unassigned